AGORA 1.03 Neisseria cinerea ATCC 14685: Lipopolysaccharide biosynthesis
Organism: Neisseria cinerea ATCC 14685
30 reactions and 17 genes.

reaction | equation | compartment | EC | gene rule | PMID
3-deoxy-D-manno-octulosonic-acid 8-phosphate synthease, reversible | D-Arabinose 5-phosphate + H2O + Phosphoenolpyruvate <=> 3-Deoxy-D-manno-octulosonate 8-phosphate + phosphate | cytosol | - | g.2181.peg.1822 | -
3-deoxy-manno-octulosonate-8-phosphatase | H2O + 3-Deoxy-D-manno-octulosonate 8-phosphate => 3-Deoxy-D-manno-2-octulosonate + phosphate | cytosol | 3.1.3.45 | g.2181.peg.1019 | -
3-deoxy-manno-octulosonate cytidylyltransferase | CTP + 3-Deoxy-D-manno-2-octulosonate => CMP-3-deoxy-D-manno-octulosonate + Diphosphate | cytosol | 2.7.7.38 | g.2181.peg.1569 or g.2181.peg.1188 | -
3-deoxy-D-manno-octulosonic acid transferase | CMP-3-deoxy-D-manno-octulosonate + KDO-lipid IV(A) <=> CMP + H+ + KDO(2)-lipid IV(A) | cytosol | - | g.2181.peg.1519 | -
Endotoxin Synthesis (lauroyl transferase) | Dodecanoyl-ACP (n-C12:0ACP) + KDO(2)-lipid IV(A) => acyl carrier protein + KDO(2)-lipid IV(A) with laurate | cytosol | 2.3.1.241 | g.2181.peg.842 or g.2181.peg.1199 | -
Endotoxin Synthesis (myristoyl transferase) | KDO(2)-lipid IV(A) with laurate + Myristoyl-ACP (n-C14:0ACP) => acyl carrier protein + KDO(2)-lipid (A) | cytosol | 2.3.1.243 | unknown gene | -
heptosyltransferase I (LPS core synthesis) | ADP-L-glycero-D-manno-heptose + KDO(2)-lipid (A) => ADP + H+ + heptosyl-kdo2-lipidA | cytosol | 2.4 | g.2181.peg.891 | -
heptosyltransferase II (LPS core synthesis) | ADP-L-glycero-D-manno-heptose + heptosyl-kdo2-lipidA => ADP + H+ + heptosyl-heptosyl-kdo2-lipidA | cytosol | 2 | g.2181.peg.449 | -
LPS heptose kinase I (LPS core synthesis) | ATP + heptosyl-heptosyl-kdo2-lipidA => ADP + H+ + phospho-heptosyl-heptosyl-kdo2-lipidA | cytosol | - | unknown gene | -
heptosyltransferase III (LPS core synthesis) | ADP-L-glycero-D-manno-heptose + phospho-heptosyl-heptosyl-kdo2-lipidA => ADP + H+ + heptosyl-phospho-heptosyl-heptosyl-kdo2-lipidA | cytosol | - | unknown gene | -
LPS heptose kinase II (LPS core synthesis) | ATP + heptosyl-phospho-heptosyl-heptosyl-kdo2-lipidA => ADP + H+ + phospho-heptosyl-phospho-heptosyl-heptosyl-kdo2-lipidA | cytosol | - | unknown gene | -
3-deoxy-D-manno-octulosonic acid transferase III (LPS core biosynthesis) | CMP-3-deoxy-D-manno-octulosonate + phospho-heptosyl-phospho-heptosyl-heptosyl-kdo2-lipidA => CMP + H+ + kdo-phospho-heptosyl-phospho-heptosyl-heptosyl-kdo2-lipidA | cytosol | - | unknown gene | -
rhamnosyltransferase I (LPS core biosynthesis) | dTDP-L-rhamnose + kdo-phospho-heptosyl-phospho-heptosyl-heptosyl-kdo2-lipidA => dTDP + H+ + inner core oligosaccharide lipid A (E coli) | cytosol | - | unknown gene | -
glucosyltransferase I (LPS core synthesis) | inner core oligosaccharide lipid A (E coli) + UDPglucose => glucosyl-inner core oligosaccharide lipid A + H+ + UDP | cytosol | - | unknown gene | -
galactosyltransferase I (LPS core synthesis) | glucosyl-inner core oligosaccharide lipid A + UDPglucose => galactosyl-glucosyl-inner core oligosaccharide lipid A + H+ + UDP | cytosol | - | unknown gene | -
glucosyltransferase II (LPS core synthesis) | galactosyl-glucosyl-inner core oligosaccharide lipid A + UDPglucose => glucosyl-galactosyl-glucosyl-inner core oligosaccharide lipid A + H+ + UDP | cytosol | - | unknown gene | -
glucosyltransferase III (LPS core synthesis) | glucosyl-galactosyl-glucosyl-inner core oligosaccharide lipid A + UDPglucose => glucosyl-glucosyl-galactosyl-glucosyl-inner core oligosaccharide lipid A + H+ + UDP | cytosol | - | unknown gene | -
heptosyltransferase IV (LPS core synthesis) | ADP-L-glycero-D-manno-heptose + glucosyl-glucosyl-galactosyl-glucosyl-inner core oligosaccharide lipid A => ADP + core oligosaccharide lipid A + H+ | cytosol | 2.4.1.56 | unknown gene | -
3-deoxy-D-manno-octulosonic acid transferase | CMP-3-deoxy-D-manno-octulosonate + 2,3,23-Tetrakis(beta-hydroxymyristoyl)-D-glucosaminyl-1,6-beta-D-glucosamine 1,4-bisphosphate => CMP + H+ + KDO-lipid IV(A) | cytosol | 2.4.99.12 | g.2181.peg.1519 | -
sedoheptulose 7-phosphate isomerase (reversible) | Sedoheptulose 7-phosphate <=> D-Glycero-D-manno-heptose 7-phosphate | cytosol | - | unknown gene | -
D-glycero-D-manno-heptose 7-phosphate kinase | ATP + D-Glycero-D-manno-heptose 7-phosphate => ADP + D-Glycero-D-manno-heptose 1,7-bisphosphate + H+ | cytosol | - | unknown gene | -
D-glycero-D-manno-heptose 1,7-bisphosphate phosphatase | D-Glycero-D-manno-heptose 1,7-bisphosphate + H2O => D-Glycero-D-manno-heptose 1-phosphate + phosphate | cytosol | - | g.2181.peg.772 | -
D-glycero-D-manno-hepose 1-phosphate adenyltransferase | ATP + D-Glycero-D-manno-heptose 1-phosphate + H+ => ADP-D-glycero-D-manno-heptose + Diphosphate | cytosol | 2.7.7.70 | unknown gene | -
ADP-D-glycero-D-manno-heptose epimerase | ADP-D-glycero-D-manno-heptose => ADP-L-glycero-D-manno-heptose | cytosol | 5.1.3.20 | g.2181.peg.532 | -
dTDP-4-dehydrorhamnose reductase, reversible | dTDP-4-dehydro-6-deoxy-L-mannose(2-) + H+ + NADPH <=> dTDP-L-rhamnose + NADP+ | cytosol | - | g.2181.peg.823 or g.2181.peg.823 | -
UDP-3-O-acetylglucosamine deacetylase | H2O + UDP-3-O-(3-hydroxytetradecanoyl)-N-acetylglucosamine => acetate + UDP-3-O-(3-hydroxytetradecanoyl)-D-glucosamine | cytosol | 3.5.1.108 | g.2181.peg.1405 | -
UDP-3-O-(3-hydroxymyristoyl)glucosamine acyltransferase | (R)-3-Hydroxytetradecanoyl-[acyl-carrier protein] + UDP-3-O-(3-hydroxytetradecanoyl)-D-glucosamine => acyl carrier protein + H+ + UDP-2,3-bis(3-hydroxytetradecanoyl)glucosamine | cytosol | 2.3.1.191 | g.2181.peg.1033 | -
Lipid A disaccaride synthase | 2,3-Bis(3-hydroxytetradecanoyl)-beta-D-glucosaminyl 1-phosphate + UDP-2,3-bis(3-hydroxytetradecanoyl)glucosamine => H+ + Lipid A Disaccharide + UDP | cytosol | 2.4.1.182 | g.2181.peg.1633 | -
Tetraacyldisaccharide 4kinase | ATP + Lipid A Disaccharide => ADP + H+ + 2,3,23-Tetrakis(beta-hydroxymyristoyl)-D-glucosaminyl-1,6-beta-D-glucosamine 1,4-bisphosphate | cytosol | 2.7.1.130 | g.2181.peg.1507 | -
UDP-sugar hydrolase | H2O + UDP-2,3-bis(3-hydroxytetradecanoyl)glucosamine => 2 H+ + 2,3-Bis(3-hydroxytetradecanoyl)-beta-D-glucosaminyl 1-phosphate + UMP | cytosol | 3.6.1.54 | g.2181.peg.1213 | -